One subsystem of M_barkeri_iAF692 (ankueken/network_reduction_by_balanced_complexes), a genome-scale metabolic model of an organism or community that the file does not name: 18 reactions.
The model file names no subsystems; reactions are grouped by the subsystem or pathway that their identifiers have in BiGG, VMH, KEGG or MetaCyc, so a group may be only a fragment of its pathway.

1. Acetylglutamate kinase, EC 2.7.2.8
   N-Acetyl-L-glutamate + ATP C10H12N5O13P3 -> N-Acetyl-L-glutamyl 5-phosphate + ADP C10H12N5O10P2  (cytosol)

2. N-acetyl-g-glutamyl-phosphate reductase, EC 1.2.1.38
   N-Acetyl-L-glutamyl 5-phosphate + H+ + NADPH -> N-Acetyl-L-glutamate 5-semialdehyde + NADP+ + Phosphate  (cytosol)

3. N-acetyl-g-glutamyl-phosphate reductase, EC 1.2.1.38
   N-Acetyl-L-glutamate 5-semialdehyde + NADP+ + Phosphate -> N-Acetyl-L-glutamyl 5-phosphate + H+ + NADPH  (cytosol)

4. Acetylornithine transaminase, EC 2.6.1.11
   N-Acetyl-L-glutamate 5-semialdehyde + L-Glutamate -> N2-Acetyl-L-ornithine + 2-Oxoglutarate  (cytosol)

5. Acetylornithine transaminase, EC 2.6.1.11
   N2-Acetyl-L-ornithine + 2-Oxoglutarate -> N-Acetyl-L-glutamate 5-semialdehyde + L-Glutamate  (cytosol)

6. Glutamate 5-kinase, EC 2.7.2.11
   ATP C10H12N5O13P3 + L-Glutamate -> ADP C10H12N5O10P2 + L-Glutamate 5-phosphate  (cytosol)

7. Glutamate 5 semialdehyde dehydrogenase, EC 1.2.1.41
   L-Glutamate 5-phosphate + H+ + NADH -> L-Glutamate 5-semialdehyde + NAD+ + Phosphate  (cytosol)

8. Carbamoyl-phosphate synthase (glutamine-hydrolysing), EC 6.3.5.5
   2 ATP C10H12N5O13P3 + L-Glutamine + H2O + Bicarbonate -> 2 ADP C10H12N5O10P2 + Carbamoyl phosphate + L-Glutamate + 2 H+ + Phosphate  (cytosol)

9. Ornithine carbamoyltransferase, EC 2.1.3.3
   Carbamoyl phosphate + Ornithine -> L-Citrulline + H+ + Phosphate  (cytosol)

10. Argininosuccinate synthase, EC 6.3.4.5
   L-Aspartate + ATP C10H12N5O13P3 + L-Citrulline -> AMP C10H12N5O7P + N(omega)-(L-Arginino)succinate + H+ + Diphosphate  (cytosol)

11. Argininosuccinate lyase, EC 4.3.2.1
   N(omega)-(L-Arginino)succinate -> L-Arginine + Fumarate  (cytosol)

12. Arginine decarboxylase, EC 4.1.1.19
   L-Arginine + H+ -> Agmatine + CO2  (cytosol)

13. Agmatinase, EC 3.5.3.11
   Agmatine + H2O -> Putrescine + Urea CH4N2O  (cytosol)

14. Argininosuccinate lyase, EC 4.3.2.1
   L-Arginine + Fumarate -> N(omega)-(L-Arginino)succinate  (cytosol)

15. Ornithine carbamoyltransferase, EC 2.1.3.3
   L-Citrulline + H+ + Phosphate -> Carbamoyl phosphate + Ornithine  (cytosol)

16. Ornithine cyclodeaminase, EC 4.3.1.12
   Ornithine -> Ammonium + L-Proline  (cytosol)

17. Ornithine Decarboxylase, EC 4.1.1.17
   H+ + Ornithine -> CO2 + Putrescine  (cytosol)

18. Pyrroline-5-carboxylate reductase(nadh), EC 1.5.1.2, 1.5.99.8
   1-Pyrroline-5-carboxylate + 2 H+ + NADH -> NAD+ + L-Proline  (cytosol)

Subsystem: Arginine and proline metabolism